AGORA 1.03 Lactobacillus helveticus DSM 20075: Glycine, serine, alanine, and threonine metabolism
Organism: Lactobacillus helveticus DSM 20075
6 reactions and 5 genes.

reaction | equation | compartment | EC | gene rule | PMID
AOBUTDs: L-2-amino-3-oxobutanoate decarboxylation (spontaneous) | L-2-amino-3-oxobutanoic acid + H+ → ammonioacetone + CO2 | cytosol | 1.1.1.381 | - | -
ASAD: aspartate-semialdehyde dehydrogenase | L-Aspartate 4-semialdehyde + NADP+ + phosphate ⇌ 4-Phospho-L-aspartate + H+ + NADPH | cytosol | 1.2.1.11 | 585520.4.peg.991 | -
ASPK: aspartate kinase | L-aspartate(1-) + ATP ⇌ 4-Phospho-L-aspartate + ADP | cytosol | 2.7.2.4 | - | -
GHMT2r: Glycine Hydroxymethyltransferase, Reversible | L-serine + 5,6,7,8-Tetrahydrofolate ⇌ Glycine + H2O + 5,10-Methylenetetrahydrofolate | cytosol | 2.1.2.1 | 585520.4.peg.430 | -
GLYD: glycerate dehydrogenase | H+ + 3-hydroxypyruvate + NADH ⇌ D-glycerate + NAD+ | cytosol | - | 585520.4.peg.871 and 585520.4.peg.872 and 585520.4.peg.873 | -
GLYDy: Glycerate dehydrogenase (NADP) | H+ + 3-hydroxypyruvate + NADPH ⇌ D-glycerate + NADP+ | cytosol | - | 585520.4.peg.871 and 585520.4.peg.872 and 585520.4.peg.873 | -

Genes: 585520.4.peg.991, 585520.4.peg.430, 585520.4.peg.871, 585520.4.peg.872, 585520.4.peg.873